One subsystem of AGORA2 Salmonella enterica subsp enterica serovar Typhi str ST0208, a genome-scale metabolic model of Salmonella enterica subsp enterica serovar Typhi str ST0208, version 2.01: 207 reactions and 63 genes (part 2 of 2).

- H+ + Phosphatidylserine (14-methyl-hexadecanoyl, anteiso-C17) → CO2 + Phosphatidylethanolamine (14-methyl-hexadecanoyl, anteiso-C17) in the cytosol. anteisoheptadecanoyl-phosphatidylserine decarboxylase (EC 4.1.1.65), encoded by Y3W_RS0123900. MetaNetX MNXR28690.
- Glycerol 3-phosphate + H+ + fa1coa,Iso-C14:0 CoA Isotetradecanoyl-CoA → 1-isotetradecanoyl-sn-glycerol 3-phosphate (12-methyl-tridecanoyl, iso-C14) + CoA in the cytosol. isotetradecanoyl-glycerol-3-phosphate O-acyltransferase (EC 2.3.1.15), encoded by (Y3W_RS0117570 or WP_001272784.1) or (Y3W_RS0102390 and Y3W_RS0106355). MetaNetX MNXR28664.
- 1-isotetradecanoyl-sn-glycerol 3-phosphate (12-methyl-tridecanoyl, iso-C14) + fa1coa,Iso-C14:0 CoA Isotetradecanoyl-CoA → CoA + H+ + 1,2-diisotetradecanoyl-sn-glycerol 3-phosphate (12-methyl-tridecanoyl, iso-C14) in the cytosol. isotetradecanoyl-1-acylglycerol-3-phosphate O-acyltransferase (EC 2.3.1.51), encoded by Y3W_RS0102560 or WP_000965730.1. MetaNetX MNXR28673.
- CTP + H+ + 1,2-diisotetradecanoyl-sn-glycerol 3-phosphate (12-methyl-tridecanoyl, iso-C14) → CDP-1,2-diisotetradecanoylglycerol (12-methyl-tridecanoyl, iso-C14) + Diphosphate in the cytosol. isotetradecanoyl-phosphatidate cytidylyltransferase (EC 2.7.7.41), encoded by WP_000922422.1 or Y3W_RS0113235. MetaNetX MNXR80503.
- CDP-1,2-diisotetradecanoylglycerol (12-methyl-tridecanoyl, iso-C14) + Glycerol 3-phosphate → CMP + H+ + Phosphatidylglycerophosphate (12-methyltridecanoyl, iso-C14) in the cytosol. isotetradecanoyl-CDPdiacylglycerolsn-glycerol-3-phosphate 3-phosphatidyltransferase (EC 2.7.8.5), encoded by WP_001160192.1 or Y3W_RS0116025. MetaNetX MNXR28718.
- H2O + Phosphatidylglycerophosphate (12-methyltridecanoyl, iso-C14) → Phosphatidylglycerol (12-methyltridecanoyl, iso-C14) + phosphate in the cytosol. isotetradecanoyl-Phosphatidylglycerophosphate phosphohydrolase (EC 3.1.3.27), encoded by (Y3W_RS0118050 or WP_000154063.1) or (WP_000948651.1 or Y3W_RS0116950). MetaNetX MNXR28724.
- CDP-1,2-diisotetradecanoylglycerol (12-methyl-tridecanoyl, iso-C14) + L-serine → CMP + H+ + Phosphatidylserine (12-methyl-tridecanoyl, iso-C14) in the cytosol. isotetradecanoyl-CDPdiacylglycerol-serine O-phosphatidyltransferase (EC 2.7.8.8), encoded by Y3W_RS0100060. MetaNetX MNXR28685.
- H+ + Phosphatidylserine (12-methyl-tridecanoyl, iso-C14) → CO2 + Phosphatidylethanolamine (12-methyl-tridecanoyl, iso-C14) in the cytosol. isotetradecanoyl-phosphatidylserine decarboxylase (EC 4.1.1.65), encoded by Y3W_RS0123900. MetaNetX MNXR28691.
- Glycerol 3-phosphate + H+ + fa3coa,Iso-C15:0 CoA Isopentadecanoyl-CoA → 1-isopentadecanoyl-sn-glycerol 3-phosphate (13-methyl-tetradecanoyl, iso-C15) + CoA in the cytosol. isopentadecanoyl-glycerol-3-phosphate O-acyltransferase (EC 2.3.1.15), encoded by (WP_001272784.1 or Y3W_RS0117570) or (Y3W_RS0102390 and Y3W_RS0106355). MetaNetX MNXR28665.
- 1-isopentadecanoyl-sn-glycerol 3-phosphate (13-methyl-tetradecanoyl, iso-C15) + fa3coa,Iso-C15:0 CoA Isopentadecanoyl-CoA → CoA + H+ + 1,2-diisopentadecanoyl-sn-glycerol 3-phosphate (13-methyl-tetradecanoyl, iso-C15) in the cytosol. isopentadecanoyl-1-acylglycerol-3-phosphate O-acyltransferase (EC 2.3.1.51), encoded by Y3W_RS0102560 or WP_000965730.1. MetaNetX MNXR28674.
- CTP + H+ + 1,2-diisopentadecanoyl-sn-glycerol 3-phosphate (13-methyl-tetradecanoyl, iso-C15) → CDP-1,2-diisopentadecanoylglycerol (13-methyl-tetradecanoyl, iso-C15) + Diphosphate in the cytosol. isopentadecanoyl-phosphatidate cytidylyltransferase (EC 2.7.7.41), encoded by Y3W_RS0113235 or WP_000922422.1. MetaNetX MNXR80504.
- CDP-1,2-diisopentadecanoylglycerol (13-methyl-tetradecanoyl, iso-C15) + Glycerol 3-phosphate → CMP + H+ + Phosphatidylglycerophosphate (13-methyltetradecanoyl, iso-C15) in the cytosol. isopentadecanoyl-CDPdiacylglycerolsn-glycerol-3-phosphate 3-phosphatidyltransferase (EC 2.7.8.5), encoded by Y3W_RS0116025 or WP_001160192.1. MetaNetX MNXR28719.
- H2O + Phosphatidylglycerophosphate (13-methyltetradecanoyl, iso-C15) → Phosphatidylglycerol (13-methyltetradecanoyl, iso-C15) + phosphate in the cytosol. isopentadecanoyl-Phosphatidylglycerophosphate phosphohydrolase (EC 3.1.3.27), encoded by (WP_000154063.1 or Y3W_RS0118050) or (Y3W_RS0116950 or WP_000948651.1). MetaNetX MNXR28725.
- CDP-1,2-diisopentadecanoylglycerol (13-methyl-tetradecanoyl, iso-C15) + L-serine → CMP + H+ + Phosphatidylserine (13-methyl-tetradecanoyl, iso-C15) in the cytosol. isopentadecanoyl-CDPdiacylglycerol-serine O-phosphatidyltransferase (EC 2.7.8.8), encoded by Y3W_RS0100060. MetaNetX MNXR28686.
- H+ + Phosphatidylserine (13-methyl-tetradecanoyl, iso-C15) → CO2 + Phosphatidylethanolamine (13-methyl-tetradecanoyl, iso-C15) in the cytosol. isopentadecanoyl-phosphatidylserine decarboxylase (EC 4.1.1.65), encoded by Y3W_RS0123900. MetaNetX MNXR28692.
- Glycerol 3-phosphate + H+ + fa6coa,Iso-C16:0 CoA Isohexadecanoyl-CoA → 1-isohexadecanoyl-sn-glycerol 3-phosphate (14-methyl-pentadecanoyl, iso-C16) + CoA in the cytosol. isohexadecanoyl-glycerol-3-phosphate O-acyltransferase (EC 2.3.1.15), encoded by (WP_001272784.1 or Y3W_RS0117570) or (Y3W_RS0106355 and Y3W_RS0102390). MetaNetX MNXR28667.
- 1-isohexadecanoyl-sn-glycerol 3-phosphate (14-methyl-pentadecanoyl, iso-C16) + fa6coa,Iso-C16:0 CoA Isohexadecanoyl-CoA → CoA + H+ + 1,2-diisohexadecanoyl-sn-glycerol 3-phosphate (14-methyl-pentadecanoyl, iso-C16) in the cytosol. isohexadecanoyl-1-acylglycerol-3-phosphate O-acyltransferase (EC 2.3.1.51), encoded by WP_000965730.1 or Y3W_RS0102560. MetaNetX MNXR28676.
- CTP + H+ + 1,2-diisohexadecanoyl-sn-glycerol 3-phosphate (14-methyl-pentadecanoyl, iso-C16) → CDP-1,2-diisohexadecanoylglycerol (14-methyl-pentadecanoyl, iso-C16) + Diphosphate in the cytosol. isohexadecanoyl-phosphatidate cytidylyltransferase (EC 2.7.7.41), encoded by Y3W_RS0113235 or WP_000922422.1. MetaNetX MNXR80506.
- CDP-1,2-diisohexadecanoylglycerol (14-methyl-pentadecanoyl, iso-C16) + Glycerol 3-phosphate → CMP + H+ + Phosphatidylglycerophosphate (14-methylpentadecanoyl, iso-C16) in the cytosol. isohexadecanoyl-CDPdiacylglycerolsn-glycerol-3-phosphate 3-phosphatidyltransferase (EC 2.7.8.5), encoded by WP_001160192.1 or Y3W_RS0116025. MetaNetX MNXR28721.
- H2O + Phosphatidylglycerophosphate (14-methylpentadecanoyl, iso-C16) → Phosphatidylglycerol (14-methylpentadecanoyl, iso-C16) + phosphate in the cytosol. isohexadecanoyl-Phosphatidylglycerophosphate phosphohydrolase (EC 3.1.3.27), encoded by (WP_000154063.1 or Y3W_RS0118050) or (WP_000948651.1 or Y3W_RS0116950). MetaNetX MNXR28727.
- CDP-1,2-diisohexadecanoylglycerol (14-methyl-pentadecanoyl, iso-C16) + L-serine → CMP + H+ + Phosphatidylserine (14-methyl-pentadecanoyl, iso-C16) in the cytosol. isohexadecanoyl-CDPdiacylglycerol-serine O-phosphatidyltransferase (EC 2.7.8.8), encoded by Y3W_RS0100060. MetaNetX MNXR28688.
- H+ + Phosphatidylserine (14-methyl-pentadecanoyl, iso-C16) → CO2 + Phosphatidylethanolamine (14-methyl-pentadecanoyl, iso-C16) in the cytosol. isohexadecanoyl-phosphatidylserine decarboxylase (EC 4.1.1.65), encoded by Y3W_RS0123900. MetaNetX MNXR28694.
- Glycerol 3-phosphate + fa11coa, Iso-C17:0 CoA Isoheptadecanoyl-CoA → 1-isoheptadecanoyl-sn-glycerol 3-phosphate (15-methyl-hexadecanoyl, iso-C17) + CoA in the cytosol. isoheptadecanoyl-glycerol-3-phosphate O-acyltransferase (EC 2.3.1.15), encoded by (Y3W_RS0117570 or WP_001272784.1) or (Y3W_RS0106355 and Y3W_RS0102390). MetaNetX MNXR28662.
- 1-isoheptadecanoyl-sn-glycerol 3-phosphate (15-methyl-hexadecanoyl, iso-C17) + fa11coa, Iso-C17:0 CoA Isoheptadecanoyl-CoA → CoA + 1,2-diisoheptadecanoyl-sn-glycerol 3-phosphate (15-methyl-hexadecanoyl, iso-C17) in the cytosol. isoheptadecanoyl-1-acylglycerol-3-phosphate O-acyltransferase (EC 2.3.1.51), encoded by Y3W_RS0102560 or WP_000965730.1. MetaNetX MNXR28672.
- CTP + H+ + 1,2-diisoheptadecanoyl-sn-glycerol 3-phosphate (15-methyl-hexadecanoyl, iso-C17) → CDP-1,2-diisoheptadecanoylglycerol (15-methyl-hexadecanoyl, iso-C17) + Diphosphate in the cytosol. isoheptadecanoyl-phosphatidate cytidylyltransferase (EC 2.7.7.41), encoded by WP_000922422.1 or Y3W_RS0113235. MetaNetX MNXR80501.
- CDP-1,2-diisoheptadecanoylglycerol (15-methyl-hexadecanoyl, iso-C17) + Glycerol 3-phosphate → CMP + H+ + Phosphatidylglycerophosphate (15-methyl-hexadecanoyl, iso-C17) in the cytosol. isoheptadecanoyl-CDPdiacylglycerolsn-glycerol-3-phosphate 3-phosphatidyltransferase (EC 2.7.8.5), encoded by Y3W_RS0116025 or WP_001160192.1. MetaNetX MNXR28716.
- H2O + Phosphatidylglycerophosphate (15-methyl-hexadecanoyl, iso-C17) → Phosphatidylglycerol (15-methyl-hexadecanoyl, iso-C17) + phosphate in the cytosol. isoheptadecanoyl-Phosphatidylglycerophosphate phosphohydrolase (EC 3.1.3.27), encoded by (WP_000154063.1 or Y3W_RS0118050) or (WP_000948651.1 or Y3W_RS0116950). MetaNetX MNXR28722.
- CDP-1,2-diisoheptadecanoylglycerol (15-methyl-hexadecanoyl, iso-C17) + L-serine → CMP + H+ + Phosphatidylserine (15-methyl-hexadecanoyl, iso-C17) in the cytosol. isoheptadecanoyl-CDPdiacylglycerol-serine O-phosphatidyltransferase (EC 2.7.8.8), encoded by Y3W_RS0100060. MetaNetX MNXR28683.
- H+ + Phosphatidylserine (15-methyl-hexadecanoyl, iso-C17) → CO2 + Phosphatidylethanolamine (15-methyl-hexadecanoyl, iso-C17) in the cytosol. isoheptadecanoyl-phosphatidylserine decarboxylase (EC 4.1.1.65), encoded by Y3W_RS0123900. MetaNetX MNXR28689.
- Glycerol 3-phosphate + NAD+ ⇌ Dihydroxyacetone phosphate + H+ + NADH in the cytosol. Glycerol-3-Phosphate Dehydrogenase (NAD) (EC 1.1.1.94), encoded by Y3W_RS0108425 or Y3W_RS0108425. MetaNetX MNXR2438.
- Dihydroxyacetone phosphate + H2O → glycerone + phosphate in the cytosol. Alkaline Phosphatase (EC 3.1.3.1), encoded by WP_000217910.1 or WP_000985571.1. MetaNetX MNXR662.
- Acyl coenzyme A + Dihydroxyacetone phosphate ⇌ 1-acylglycerone 3-phosphate(2-) + CoA + H+ in the cytosol. Acyl-CoA:glycerone-phosphate O-acyltransferase, encoded by Y3W_RS0116720 or WP_001122765.1.
- Glycerol 3-phosphate + NADP+ → Dihydroxyacetone phosphate + H+ + NADPH in the cytosol. glycerol-3-phosphate dehydrogenase (NADP) (EC 1.1.1.94), encoded by Y3W_RS0108425 or Y3W_RS0108425. Rhea 11099; KEGG R00844; MetaNetX MNXR99877.
- Glycerol 3-phosphate + Ubiquinone-8 → Dihydroxyacetone phosphate + Ubiquinol-8 in the cytosol. glycerol-3-phosphate dehydrogenase (ubiquinone-8) (EC 1.1.99.5), encoded by WP_000448178.1. MetaNetX MNXR69074.
- Glycerol 3-phosphate + Menaquinone 8 → Dihydroxyacetone phosphate + Menaquinol 8 in the cytosol. glycerol-3-phosphate dehydrogenase (menaquinone-8) (EC 1.1.99.5), encoded by Y3W_RS0115845 or ((WP_000667159.1 or Y3W_RS0111635) and Y3W_RS0111640). MetaNetX MNXR26706.
- 2-Demethylmenaquinone 8 + Glycerol 3-phosphate → 2-Demethylmenaquinol 8 + Dihydroxyacetone phosphate in the cytosol. glycerol-3-phosphate dehydrogenase (demethylmenaquinone-8) (EC 1.1.99.5), encoded by Y3W_RS0115845 or ((WP_000667159.1 or Y3W_RS0111635) and Y3W_RS0111640). MetaNetX MNXR69075.
- FAD + Glycerol 3-phosphate → Dihydroxyacetone phosphate + FADH2 in the cytosol. glycerol 3 phosphate dehydrogenase FAD irreversible, encoded by (WP_000667159.1 or Y3W_RS0111635) or Y3W_RS0115845 or Y3W_RS0111640 or WP_000448178.1.
- CDP-1,2-ditetradecanoylglycerol + L-serine → CMP + H+ + phosphatidylserine (ditetradecanoyl, n-C14:0) in the cytosol. Phosphatidylserine syntase (n-C14:0) (EC 2.7.8.8), encoded by Y3W_RS0100060. MetaNetX MNXR69813.
- H+ + phosphatidylserine (ditetradecanoyl, n-C14:0) → CO2 + phosphatidylethanolamine (ditetradecanoyl, n-C14:0) in the cytosol. Phosphatidylserine decarboxylase (n-C14:0) (EC 4.1.1.65), encoded by Y3W_RS0123900. MetaNetX MNXR69802.
- N-Acyl-L-amino acid + H2O ⇌ R total + H+ + L-2-Amino acid in the cytosol. N-Acyl-L-amino-acid amidohydrolase, encoded by WP_001277830.1.
- 1-Alkyl-2-acetyl-sn-glycerol + CDPcholine ⇌ 2-Acetyl-1-alkyl-sn-glycero-3-phosphocholine + CMP + H+ in the cytosol. CDP-choline:1-alkyl-2-acetylglycerol cholinephosphotransferase, encoded by WP_000052221.1.
- ATP + CoA + Pimelate → AMP + Pimeloyl-CoA + Diphosphate in the cytosol. 6-carboxyhexanoate-CoA ligase (EC 6.2.1.14), no gene assigned. MetaNetX MNXR1141.
- 1,2-Diacyl-sn-glycerol (didodecanoyl, n-C12:0) + ATP → ADP + H+ + 1,2-didodecanoyl-sn-glycerol 3-phosphate in the cytosol. diacylglycerol kinase (n-C12:0) (EC 2.7.1.107), encoded by Y3W_RS0117565 or WP_000002902.1. MetaNetX MNXR94179.
- 1,2-Diacyl-sn-glycerol (ditetradecanoyl, n-C14:0) + ATP → ADP + H+ + 1,2-ditetradecanoyl-sn-glycerol 3-phosphate in the cytosol. diacylglycerol kinase (n-C14:0) (EC 2.7.1.107), encoded by WP_000002902.1 or Y3W_RS0117565. MetaNetX MNXR94180.
- 1,2-Diacyl-sn-glycerol (ditetradec-7-enoyl, n-C14:1) + ATP → ADP + H+ + 1,2-ditetradec-7-enoyl-sn-glycerol 3-phosphate in the cytosol. diacylglycerol kinase (n-C14:1) (EC 2.7.1.107), encoded by WP_000002902.1 or Y3W_RS0117565. MetaNetX MNXR94181.
- 1,2-Diacyl-sn-glycerol (dihexadecanoyl, n-C16:0) + ATP → ADP + H+ + 1,2-dihexadecanoyl-sn-glycerol 3-phosphate in the cytosol. diacylglycerol kinase (n-C16:0) (EC 2.7.1.107), encoded by Y3W_RS0117565 or WP_000002902.1. MetaNetX MNXR82117.
- 1,2-Diacyl-sn-glycerol (dihexadec-9-enoyl, n-C16:1) + ATP → ADP + H+ + 1,2-dihexadec-9-enoyl-sn-glycerol 3-phosphate in the cytosol. diacylglycerol kinase (n-C16:1) (EC 2.7.1.107), encoded by WP_000002902.1 or Y3W_RS0117565. MetaNetX MNXR94182.
- 1,2-Diacyl-sn-glycerol (dioctadecanoyl, n-C18:0) + ATP → ADP + H+ + 1,2-dioctadecanoyl-sn-glycerol 3-phosphate in the cytosol. diacylglycerol kinase (n-C18:0) (EC 2.7.1.107), encoded by Y3W_RS0117565 or WP_000002902.1. MetaNetX MNXR94183.
- 1,2-Diacyl-sn-glycerol (dioctadec-11-enoyl, n-C18:1) + ATP → ADP + H+ + 1,2-dioctadec-11-enoyl-sn-glycerol 3-phosphate in the cytosol. diacylglycerol kinase (n-C18:1) (EC 2.7.1.107), encoded by WP_000002902.1 or Y3W_RS0117565. MetaNetX MNXR94184.
- (2-Aminoethyl)phosphonate + CTP + H+ → CMP-2-aminoethylphosphonate + Diphosphate in the cytosol. Ethanolamine-Phosphate Cytidylyltransferase (EC 2.7.7.14), encoded by Y3W_RS0120390.
- sn-Glycero-3-phosphocholine + H2O → Choline + Glycerol 3-phosphate + H+ in the cytosol. Glycerophosphodiester Phosphodiesterase (Glycerophosphocholine) (EC 3.1.4.2, 3.1.4.46), encoded by (Y3W_RS0112060 or WP_000858949.1 or WP_000073552.1) or Y3W_RS0111650. Rhea 16064; KEGG R01030; MetaNetX MNXR100410.
- Choline + NADP+ ⇌ betaine aldehyde + H+ + NADPH in the cytosol. Choline dehydrogenase (NADP), encoded by Y3W_RS0105490 or WP_000864933.1 or Y3W_RS0117150 or WP_000787713.1.
- cholesterol + Phosphatidylcholine → lysophosphatidylcholine + cholesterol ester in the cytosol. Phosphatidylcholine:Sterol O-Acyltransferase (EC 2.3.1.43), encoded by Y3W_RS0110205 or WP_000118943.1. Rhea 21207; KEGG R02114.
- 2-Acyl-Sn-Glycero-3-Phosphocholine ⇌ lysophosphatidylcholine in the cytosol. Lysolecithin 2,3-acylmutase, encoded by WP_000071169.1 or Y3W_RS0101040.
- 1,2-Dianteisoheptadecanoyl-sn-glycerol + ATP → ADP + H+ + 1,2-dianteisoheptadecanoyl-sn-glycerol 3-phosphate (14-methyl-hexadecanoyl, anteiso-C17) in the cytosol. anteisoheptadecanoyl-Diacylglycerol kinase (EC 2.7.1.107), encoded by Y3W_RS0117565 or WP_000002902.1. MetaNetX MNXR28711.
- 1,2-Dianteisopentadecanoyl-sn-glycerol + ATP → ADP + H+ + 1,2-dianteisopentadecanoyl-sn-glycerol 3-phosphate (12-methyl-tetradecanoyl, anteiso-C15) in the cytosol. anteisopentadecanoyl-Diacylglycerol kinase (EC 2.7.1.107), encoded by WP_000002902.1 or Y3W_RS0117565. MetaNetX MNXR28714.
- 1,2-Diisoheptadecanoyl-sn-glycerol + ATP → ADP + H+ + 1,2-diisoheptadecanoyl-sn-glycerol 3-phosphate (15-methyl-hexadecanoyl, iso-C17) in the cytosol. isoheptadecanoyl-Diacylglycerol kinase (EC 2.7.1.107), encoded by Y3W_RS0117565 or WP_000002902.1. MetaNetX MNXR28710.
- 1,2-Diisohexadecanoyl-sn-glycerol + ATP → ADP + H+ + 1,2-diisohexadecanoyl-sn-glycerol 3-phosphate (14-methyl-pentadecanoyl, iso-C16) in the cytosol. isohexadecanoyl-Diacylglycerol kinase (EC 2.7.1.107), encoded by WP_000002902.1 or Y3W_RS0117565. MetaNetX MNXR28715.
- 1,2-Diisopentadecanoyl-sn-glycerol + ATP → ADP + H+ + 1,2-diisopentadecanoyl-sn-glycerol 3-phosphate (13-methyl-tetradecanoyl, iso-C15) in the cytosol. isopentadecanoyl-Diacylglycerol kinase (EC 2.7.1.107), encoded by WP_000002902.1 or Y3W_RS0117565. MetaNetX MNXR28713.
- 1,2-Diisotetradecanoyl-sn-glycerol + ATP → ADP + H+ + 1,2-diisotetradecanoyl-sn-glycerol 3-phosphate (12-methyl-tridecanoyl, iso-C14) in the cytosol. isotetradecanoyl-Diacylglycerol kinase (EC 2.7.1.107), encoded by Y3W_RS0117565 or WP_000002902.1. MetaNetX MNXR28712.
- 1-Acyl-sn-glycero-3-phosphoethanolamine (n-C12:0) + H2O → laurate + sn-Glycero-3-phosphoethanolamine + H+ in the cytosol. Lysophospholipase L1 (2-acylglycerophosphoethanolamine, n-C12:0) (EC 3.1.1.5), encoded by Y3W_RS0106775 or WP_000487681.1. MetaNetX MNXR94194.
- sn-Glycero-3-phosphoethanolamine + H2O → Ethanolamine + Glycerol 3-phosphate + H+ in the cytosol. Glycerophosphodiester phosphodiesterase (Glycerophosphoethanolamine) (EC 3.1.4.46), encoded by (Y3W_RS0112060 or WP_000858949.1 or WP_000073552.1) or Y3W_RS0111650. MetaNetX MNXR2803.
- 1-Acyl-sn-glycero-3-phosphoethanolamine (n-C14:0) + H2O → sn-Glycero-3-phosphoethanolamine + H+ + tetradecanoate (n-C14:0) in the cytosol. Lysophospholipase L1 (2-acylglycerophosphoethanolamine, n-C14:0) (EC 3.1.1.5), encoded by Y3W_RS0106775 or WP_000487681.1. MetaNetX MNXR3277.
- 1-Acyl-sn-glycero-3-phosphoethanolamine (n-C14:1) + H2O → sn-Glycero-3-phosphoethanolamine + H+ + tetradecenoate (n-C14:1) in the cytosol. Lysophospholipase L1 (2-acylglycerophosphoethanolamine, n-C14:1) (EC 3.1.1.5), encoded by WP_000487681.1 or Y3W_RS0106775. MetaNetX MNXR94195.
- 1-Acyl-sn-glycero-3-phosphoethanolamine (n-C16:0) + H2O → sn-Glycero-3-phosphoethanolamine + H+ + Hexadecanoate (n-C16:0) in the cytosol. Lysophospholipase L1 (2-acylglycerophosphoethanolamine, n-C16:0) (EC 3.1.1.5), encoded by WP_000487681.1 or Y3W_RS0106775. MetaNetX MNXR3279.
- 1-Acyl-sn-glycero-3-phosphoethanolamine (n-C16:1) + H2O → sn-Glycero-3-phosphoethanolamine + H+ + Hexadecenoate (n-C16:1) in the cytosol. Lysophospholipase L1 (2-acylglycerophosphoethanolamine, n-C16:1) (EC 3.1.1.5), encoded by Y3W_RS0106775 or WP_000487681.1. MetaNetX MNXR94196.
- 1-Acyl-sn-glycero-3-phosphoethanolamine (n-C18:0) + H2O → sn-Glycero-3-phosphoethanolamine + H+ + octadecanoate (n-C18:0) in the cytosol. Lysophospholipase L1 (2-acylglycerophosphoethanolamine, n-C18:0) (EC 3.1.1.5), encoded by Y3W_RS0106775 or WP_000487681.1. MetaNetX MNXR80382.
- 1-Acyl-sn-glycero-3-phosphoethanolamine (n-C18:1) + H2O → sn-Glycero-3-phosphoethanolamine + H+ + octadecenoate (n-C18:1) in the cytosol. Lysophospholipase L1 (2-acylglycerophosphoethanolamine, n-C18:1) (EC 3.1.1.5), encoded by Y3W_RS0106775 or WP_000487681.1. MetaNetX MNXR80383.
- 1-Acyl-sn-glycero-3-phosphoglycerol (n-C12:0) + H2O → laurate + Glycerophosphoglycerol + H+ in the cytosol. Lysophospholipase L1 (2-acylglycerophosphoglycerol, n-C12:0) (EC 3.1.1.5), encoded by Y3W_RS0106775 or WP_000487681.1. MetaNetX MNXR94197.
- Glycerophosphoglycerol + H2O → Glycerol 3-phosphate + Glycerol + H+ in the cytosol. Glycerophosphodiester phosphodiesterase (Glycerophosphoglycerol) (EC 3.1.4.46), encoded by (WP_000858949.1 or WP_000073552.1 or Y3W_RS0112060) or Y3W_RS0111650. MetaNetX MNXR69183.
- 1-Acyl-sn-glycero-3-phosphoglycerol (n-C14:0) + H2O → Glycerophosphoglycerol + H+ + tetradecanoate (n-C14:0) in the cytosol. Lysophospholipase L1 (2-acylglycerophosphoglycerol, n-C14:0) (EC 3.1.1.5), encoded by WP_000487681.1 or Y3W_RS0106775. MetaNetX MNXR94198.
- 1-Acyl-sn-glycero-3-phosphoglycerol (n-C14:1) + H2O → Glycerophosphoglycerol + H+ + tetradecenoate (n-C14:1) in the cytosol. Lysophospholipase L1 (2-acylglycerophosphoglycerol, n-C14:1) (EC 3.1.1.5), encoded by WP_000487681.1 or Y3W_RS0106775. MetaNetX MNXR94199.
- 1-Acyl-sn-glycero-3-phosphoglycerol (n-C16:0) + H2O → Glycerophosphoglycerol + H+ + Hexadecanoate (n-C16:0) in the cytosol. Lysophospholipase L1 (2-acylglycerophosphoglycerol, n-C16:0) (EC 3.1.1.5), encoded by Y3W_RS0106775 or WP_000487681.1. MetaNetX MNXR94200.
- 1-Acyl-sn-glycero-3-phosphoglycerol (n-C16:1) + H2O → Glycerophosphoglycerol + H+ + Hexadecenoate (n-C16:1) in the cytosol. Lysophospholipase L1 (2-acylglycerophosphoglycerol, n-C16:1) (EC 3.1.1.5), encoded by WP_000487681.1 or Y3W_RS0106775. MetaNetX MNXR94201.
- 1-Acyl-sn-glycero-3-phosphoglycerol (n-C18:0) + H2O → Glycerophosphoglycerol + H+ + octadecanoate (n-C18:0) in the cytosol. Lysophospholipase L1 (2-acylglycerophosphoglycerol, n-C18:0) (EC 3.1.1.5), encoded by WP_000487681.1 or Y3W_RS0106775. MetaNetX MNXR94202.
- 1-Acyl-sn-glycero-3-phosphoglycerol (n-C18:1) + H2O → Glycerophosphoglycerol + H+ + octadecenoate (n-C18:1) in the cytosol. Lysophospholipase L1 (2-acylglycerophosphoglycerol, n-C18:1) (EC 3.1.1.5), encoded by Y3W_RS0106775 or WP_000487681.1. MetaNetX MNXR69346.
- 2-dodecanoyl-sn-glycerol 3-phosphate + H2O → laurate + Glycerol 3-phosphate + 2 H+ in the cytosol. Lysophospholipase L2 (2-acylglycerophosphotidate, n-C12:0) (EC 3.1.1.5), encoded by WP_000487681.1 or Y3W_RS0106775. MetaNetX MNXR69347.
- 2-tetradecanoyl-sn-glycerol 3-phosphate + H2O → Glycerol 3-phosphate + 2 H+ + tetradecanoate (n-C14:0) in the cytosol. Lysophospholipase L2 (2-acylglycerophosphotidate, n-C14:0) (EC 3.1.1.5), encoded by Y3W_RS0106775 or WP_000487681.1. MetaNetX MNXR69348.
- 2-tetradec-7-enoyl-sn-glycerol 3-phosphate + H2O → Glycerol 3-phosphate + 2 H+ + tetradecenoate (n-C14:1) in the cytosol. Lysophospholipase L2 (2-acylglycerophosphotidate, n-C14:1) (EC 3.1.1.5), encoded by Y3W_RS0106775 or WP_000487681.1. MetaNetX MNXR69349.
- 2-hexadecanoyl-sn-glycerol 3-phosphate + H2O → Glycerol 3-phosphate + 2 H+ + Hexadecanoate (n-C16:0) in the cytosol. Lysophospholipase L2 (2-acylglycerophosphotidate, n-C16:0) (EC 3.1.1.5), encoded by Y3W_RS0106775 or WP_000487681.1. MetaNetX MNXR83224.
- 2-hexadec-9-enoyl-sn-glycerol 3-phosphate + H2O → Glycerol 3-phosphate + 2 H+ + Hexadecenoate (n-C16:1) in the cytosol. Lysophospholipase L2 (2-acylglycerophosphotidate, n-C16:1) (EC 3.1.1.5), encoded by Y3W_RS0106775 or WP_000487681.1. MetaNetX MNXR80385.
- 2-octadecanoyl-sn-glycerol 3-phosphate + H2O → Glycerol 3-phosphate + 2 H+ + octadecanoate (n-C18:0) in the cytosol. Lysophospholipase L2 (2-acylglycerophosphotidate, n-C18:0) (EC 3.1.1.5), encoded by WP_000487681.1 or Y3W_RS0106775. MetaNetX MNXR83225.
- 2-octadec-11-enoyl-sn-glycerol 3-phosphate + H2O → Glycerol 3-phosphate + 2 H+ + octadecenoate (n-C18:1) in the cytosol. Lysophospholipase L2 (2-acylglycerophosphotidate, n-C18:1) (EC 3.1.1.5), encoded by Y3W_RS0106775 or WP_000487681.1. MetaNetX MNXR69352.
- 2-Acyl-sn-glycero-3-phosphoethanolamine (n-C12:0) + H2O → laurate + sn-Glycero-3-phosphoethanolamine + H+ in the cytosol. Lysophospholipase L2 (2-acylglycerophosphoethanolamine, n-C12:0) (EC 3.1.1.5), encoded by Y3W_RS0106775 or WP_000487681.1. MetaNetX MNXR94217.
- 2-Acyl-sn-glycero-3-phosphoethanolamine (n-C14:0) + H2O → sn-Glycero-3-phosphoethanolamine + H+ + tetradecanoate (n-C14:0) in the cytosol. Lysophospholipase L2 (2-acylglycerophosphoethanolamine, n-C14:0) (EC 3.1.1.5), encoded by WP_000487681.1 or Y3W_RS0106775. MetaNetX MNXR3312.
- 2-Acyl-sn-glycero-3-phosphoethanolamine (n-C14:1) + H2O → sn-Glycero-3-phosphoethanolamine + H+ + tetradecenoate (n-C14:1) in the cytosol. Lysophospholipase L2 (2-acylglycerophosphoethanolamine, n-C14:1) (EC 3.1.1.5), encoded by Y3W_RS0106775 or WP_000487681.1. MetaNetX MNXR94218.
- 2-Acyl-sn-glycero-3-phosphoethanolamine (n-C16:0) + H2O → sn-Glycero-3-phosphoethanolamine + H+ + Hexadecanoate (n-C16:0) in the cytosol. Lysophospholipase L2 (2-acylglycerophosphoethanolamine, n-C16:0) (EC 3.1.1.5), encoded by WP_000487681.1 or Y3W_RS0106775. MetaNetX MNXR69370.
- 2-Acyl-sn-glycero-3-phosphoethanolamine (n-C16:1) + H2O → sn-Glycero-3-phosphoethanolamine + H+ + Hexadecenoate (n-C16:1) in the cytosol. Lysophospholipase L2 (2-acylglycerophosphoethanolamine, n-C16:1) (EC 3.1.1.5), encoded by Y3W_RS0106775 or WP_000487681.1. MetaNetX MNXR94219.
- 2-Acyl-sn-glycero-3-phosphoethanolamine (n-C18:0) + H2O → sn-Glycero-3-phosphoethanolamine + H+ + octadecanoate (n-C18:0) in the cytosol. Lysophospholipase L2 (2-acylglycerophosphoethanolamine, n-C18:0) (EC 3.1.1.5), encoded by Y3W_RS0106775 or WP_000487681.1. MetaNetX MNXR69371.
- 2-Acyl-sn-glycero-3-phosphoethanolamine (n-C18:1) + H2O → sn-Glycero-3-phosphoethanolamine + H+ + octadecenoate (n-C18:1) in the cytosol. Lysophospholipase L2 (2-acylglycerophosphoethanolamine, n-C18:1) (EC 3.1.1.5), encoded by Y3W_RS0106775 or WP_000487681.1. MetaNetX MNXR94220.
- 2-Acyl-sn-glycero-3-phosphoglycerol (n-C12:0) + H2O → laurate + Glycerophosphoglycerol + H+ in the cytosol. Lysophospholipase L2 (2-acylglycerophosphoglycerol, n-C12:0) (EC 3.1.1.5), encoded by Y3W_RS0106775 or WP_000487681.1. MetaNetX MNXR94221.
- 2-Acyl-sn-glycero-3-phosphoglycerol (n-C14:0) + H2O → Glycerophosphoglycerol + H+ + tetradecanoate (n-C14:0) in the cytosol. Lysophospholipase L2 (2-acylglycerophosphoglycerol, n-C14:0) (EC 3.1.1.5), encoded by WP_000487681.1 or Y3W_RS0106775. MetaNetX MNXR94222.
- 2-Acyl-sn-glycero-3-phosphoglycerol (n-C14:1) + H2O → Glycerophosphoglycerol + H+ + tetradecenoate (n-C14:1) in the cytosol. Lysophospholipase L2 (2-acylglycerophosphoglycerol, n-C14:1) (EC 3.1.1.5), encoded by Y3W_RS0106775 or WP_000487681.1. MetaNetX MNXR94223.
- 2-Acyl-sn-glycero-3-phosphoglycerol (n-C16:0) + H2O → Glycerophosphoglycerol + H+ + Hexadecanoate (n-C16:0) in the cytosol. Lysophospholipase L2 (2-acylglycerophosphoglycerol, n-C16:0) (EC 3.1.1.5), encoded by Y3W_RS0106775 or WP_000487681.1. MetaNetX MNXR94224.
- 2-Acyl-sn-glycero-3-phosphoglycerol (n-C16:1) + H2O → Glycerophosphoglycerol + H+ + Hexadecenoate (n-C16:1) in the cytosol. Lysophospholipase L2 (2-acylglycerophosphoglycerol, n-C16:1) (EC 3.1.1.5), encoded by Y3W_RS0106775 or WP_000487681.1. MetaNetX MNXR94225.
- 2-Acyl-sn-glycero-3-phosphoglycerol (n-C18:0) + H2O → Glycerophosphoglycerol + H+ + octadecanoate (n-C18:0) in the cytosol. Lysophospholipase L2 (2-acylglycerophosphoglycerol, n-C18:0) (EC 3.1.1.5), encoded by Y3W_RS0106775 or WP_000487681.1. MetaNetX MNXR94226.
- 2-Acyl-sn-glycero-3-phosphoglycerol (n-C18:1) + H2O → Glycerophosphoglycerol + H+ + octadecenoate (n-C18:1) in the cytosol. Lysophospholipase L2 (2-acylglycerophosphoglycerol, n-C18:1) (EC 3.1.1.5), encoded by WP_000487681.1 or Y3W_RS0106775. MetaNetX MNXR94227.
- H2O + Serine phosphoethanolamine ⇌ O-phosphonatoethanaminium(1-) + H+ + L-serine in the cytosol. Serine-phosphoethanolamine ethanolaminephosphohydrolase, encoded by Y3W_RS0102510.
- CTP + O-phosphonatoethanaminium(1-) + H+ → CDP-ethanolamine(1-) + Diphosphate in the cytosol. Phosphoethanolamine Cytidyltransferase (EC 2.7.7.14), encoded by Y3W_RS0120390. Rhea 24595; KEGG R02038; MetaNetX MNXR102498.
- 1-alkyl 2-acylglycerol + CDP-ethanolamine(1-) + H+ → 1-alkyl 2-acylglycerol 3-phosphoethanolamine + CMP + H2O in the cytosol. Alkyl Acylglycerol Phosphoethanolamine Transferase, encoded by WP_000964138.1 or Y3W_RS0103780.
- S-Adenosyl-L-methionine + O-phosphonatoethanaminium(1-) ⇌ N-methylethanolaminium phosphate(1-) + S-Adenosyl-L-homocysteine + H+ in the cytosol. S-Adenosyl-L-Methionine:Ethanolamine-Phosphate N-Methyltransferase (EC 2.1.1.103), encoded by WP_000138976.1. KEGG R02037; MetaNetX MNXR105345.
- N-methylethanolaminium phosphate(1-) + CTP + H+ ⇌ CDP-N-methylethanolamine + Diphosphate in the cytosol. CTP:N-methylethanolamine-phosphate cytidylyltransferase, encoded by Y3W_RS0122150 or WP_000741649.1.

Subsystem: Glycerophospholipid metabolism